Histidine metabolism in Methylobacterium nodulans (strain ORS2060 / LMG 21967)
Subsystem of Path2Models BMID000000141570, a genome-scale metabolic model of Methylobacterium nodulans (strain ORS2060 / LMG 21967). It holds 22 reactions and 42 genes.
The model assigns no subsystems; reactions are grouped by the KEGG pathway of their KEGG reaction, so a group may be only a fragment of its pathway. Arrows are two-way because the pipeline did not curate directions.

1. 4-imidazolone-5-propanoate amidohydrolase, EC 3.5.2.7
   H(+) + H2O + 4-Imidazolone-5-propanoate <=> H(+) + N-formimidoyl-L-glutamate(1-)  (intracellular)
   Genes: Mnod_1039 or MetaCyc_GCZK_1050_MONOMER

2. N-Formimino-L-glutamate formiminohydrolase, EC 3.5.3.8
   H2O + N-formimidoyl-L-glutamate(1-) <=> formamide + L-glutamate  (intracellular)
   Genes: Mnod_1037 or MetaCyc_GCZK_7766_MONOMER

3. 5-Amino-2-oxopentanoate:2-oxoglutarate aminotransferase, EC 2.6.1.9
   3-(imidazol-4-yl)-2-oxopropyl phosphate(2-) + L-glutamate <=> L-histidinol phosphate(1-) + 2-oxoglutarate  (intracellular)
   Genes: Mnod_5817 or MetaCyc_GCZK_5877_MONOMER

4. R00270
   H(+) + H2O + 4-oxoglutaramate <=> H(+) + NH4(+) + 2-oxoglutarate  (intracellular)

5. L-histidine ammonia-lyase (urocanate-forming), EC 4.3.1.3
   NH4(+) + trans-urocanate <=> L-histidine zwitterion  (intracellular)
   Genes: Mnod_1038 or MetaCyc_GCZK_1049_MONOMER

6. L-histidine carboxy-lyase (histamine-forming), EC 4.1.1.22, 4.1.1.28
   H(+) + L-histidine zwitterion <=> CO(2) + histaminium  (intracellular)
   Genes: Mnod_1238

7. L-histidinal:NAD+ oxidoreductase, EC 1.1.1.23
   H2O + L-histidinal + NAD(+) <=> 2 H(+) + NADH(2-) + L-histidine zwitterion  (intracellular)
   Genes: Mnod_4790 or MetaCyc_GCZK_4312_MONOMER or MetaCyc_GCZK_4836_MONOMER

8. Imidazole acetaldehyde:NAD+ oxidoreductase, EC 1.2.1.3
   2 H(+) + NADH(2-) + imidazole-4-acetate <=> imidazole-4-acetaldehyde + H2O + NAD(+)  (intracellular)
   Genes: Mnod_0239 or Mnod_1585 or Mnod_2908 or Mnod_6789 or Mnod_7559 or Mnod_8483

9. L-Histidinol:NAD+ oxidoreductase, EC 1.1.1.23
   H(+) + NADH(2-) + L-histidinal <=> L-histidinol(1+) + NAD(+)  (intracellular)
   Genes: Mnod_4790 or MetaCyc_GCZK_4312_MONOMER or MetaCyc_GCZK_4836_MONOMER

10. L-Histidinol-phosphate phosphohydrolase, EC 3.1.3.15
   L-histidinol(1+) + phosphate <=> L-histidinol phosphate(1-) + H2O  (intracellular)
   Genes: MetaCyc_GCZK_7620_MONOMER

11. N-Methylhistamine:oxygen oxidoreductase (deaminating) (copper-containing), EC 1.4.3.4
   H2O + N(tele)-methylhistaminium + dioxygen <=> NH4(+) + hydrogen peroxide + 1-methylimidazole-4-acetaldehyde  (intracellular)
   Genes: Mnod_4579

12. N-Formimino-L-glutamate iminohydrolase, EC 3.5.3.13
   H2O + N-formimidoyl-L-glutamate(1-) <=> N-formyl-L-glutamate(2-) + NH4(+)  (intracellular)
   Genes: MetaCyc_GCZK_1051_MONOMER

13. N-Formyl-L-glutamate amidohydrolase, EC 3.5.1.68
   formate + L-glutamate <=> N-formyl-L-glutamate(2-) + H2O  (intracellular)
   Genes: MetaCyc_GCZK_1048_MONOMER or MetaCyc_GCZK_6016_MONOMER or MetaCyc_GCZK_6032_MONOMER

14. R04558, EC 2.4.2.-, 4.1.3.-
   H(+) + D-erythro-1-(imidazol-4-yl)glycerol 3-phosphate(2-) + 5-amino-1-(5-phospho-D-ribosyl)imidazole-4-carboxamide(2-) + L-glutamate <=> 5-[(5-phospho-1-deoxy-D-ribulos-1-ylimino)methylamino]-1-(5-phospho-D-ribosyl)imidazole-4-carboxamide + L-glutamine zwitterion  (intracellular)
   Genes: Mnod_7529 or Mnod_7531 or MetaCyc_GCZK_7616_MONOMER or MetaCyc_GCZK_7618_MONOMER

15. N-(5'-Phospho-D-ribosylformimino)-5-amino-1- (5''-phospho-D-ribosyl)-4-imidazolecarboxamide ketol-isomerase, EC 5.3.1.16
   1-(5-phospho-D-ribosyl)-5-[(5-phospho-D-ribosylamino)methylideneamino]imidazole-4-carboxamide(4-) <=> 5-[(5-phospho-1-deoxy-D-ribulos-1-ylimino)methylamino]-1-(5-phospho-D-ribosyl)imidazole-4-carboxamide  (intracellular)
   Genes: Mnod_6008 or Mnod_7530 or MetaCyc_GCZK_7617_MONOMER

16. 5-Formiminotetrahydrofolate:L-glutamate N-formiminotransferase, EC 2.1.2.5, 4.3.1.4
   L-glutamate + 5-formimidoyltetrahydrofolate(2-) <=> N-formimidoyl-L-glutamate(1-) + (6S)-5,6,7,8-tetrahydrofolate  (intracellular)
   Genes: Mnod_1037

17. 4,5-Dihydro-4-oxo-5-imidazolepropanoate hydro-lyase, EC 4.2.1.49
   H(+) + 4-Imidazolone-5-propanoate <=> H(+) + H2O + trans-urocanate  (intracellular)
   Genes: Mnod_1036 or MetaCyc_GCZK_1047_MONOMER

18. 1-(5-phospho-D-ribosyl)-ATP:diphosphate phospho-alpha-D-ribosyl-transferase, EC 2.4.2.17
   ATP + 5-phosphoribosyl diphosphate <=> diphosphate(3-) + 1-(5-phospho-D-ribosyl)-ATP  (intracellular)
   Genes: Mnod_4933 or Mnod_4934 or MetaCyc_GCZK_4986_MONOMER or MetaCyc_GCZK_4985_MONOMER

19. Phosphoribosyl-ATP pyrophosphohydrolase, EC 3.6.1.31
   H(+) + diphosphate(3-) + 1-(5-phosphoribosyl)-5'-AMP <=> 1-(5-phospho-D-ribosyl)-ATP + H2O  (intracellular)
   Genes: Mnod_7528 or MetaCyc_GCZK_7615_MONOMER

20. D-erythro-1-(Imidazol-4-yl)glycerol 3-phosphate hydro-lyase, EC 4.2.1.19
   3-(imidazol-4-yl)-2-oxopropyl phosphate(2-) + H2O <=> D-erythro-1-(imidazol-4-yl)glycerol 3-phosphate(2-)  (intracellular)
   Genes: Mnod_7533 or MetaCyc_GCZK_7620_MONOMER

21. 1-(5-phospho-D-ribosyl)-AMP 1,6-hydrolase, EC 3.5.4.19
   1-(5-phospho-D-ribosyl)-5-[(5-phospho-D-ribosylamino)methylideneamino]imidazole-4-carboxamide(4-) <=> 1-(5-phosphoribosyl)-5'-AMP + H2O  (intracellular)
   Genes: Mnod_7174 or MetaCyc_GCZK_7257_MONOMER

22. R04282
   H(+) + H2O + 4-Imidazolone-5-propanoate <=> H(+) + formyl-isoglutamine  (intracellular)

Genes: Mnod_1037, MetaCyc_GCZK_7766_MONOMER, Mnod_1039, MetaCyc_GCZK_1050_MONOMER, Mnod_1036, MetaCyc_GCZK_1047_MONOMER, Mnod_1038, MetaCyc_GCZK_1049_MONOMER, Mnod_1238, Mnod_0239, Mnod_1585, Mnod_2908, Mnod_6789, Mnod_7559, Mnod_8483, Mnod_4579, Mnod_4933, Mnod_4934, MetaCyc_GCZK_4986_MONOMER, MetaCyc_GCZK_4985_MONOMER, Mnod_4790, MetaCyc_GCZK_4312_MONOMER, MetaCyc_GCZK_4836_MONOMER, Mnod_5817, MetaCyc_GCZK_5877_MONOMER, Mnod_7533, MetaCyc_GCZK_7620_MONOMER, Mnod_6008, Mnod_7530, MetaCyc_GCZK_7617_MONOMER, Mnod_7174, MetaCyc_GCZK_7257_MONOMER, Mnod_7528, MetaCyc_GCZK_7615_MONOMER, Mnod_7529, Mnod_7531, MetaCyc_GCZK_7616_MONOMER, MetaCyc_GCZK_7618_MONOMER, MetaCyc_GCZK_1048_MONOMER, MetaCyc_GCZK_6016_MONOMER, MetaCyc_GCZK_6032_MONOMER, MetaCyc_GCZK_1051_MONOMER